Transport in an organism or community that the file does not name
Subsystem of SRR9275400.asm1 (Gibbons-Lab/2021_microbiome_course_data), a genome-scale metabolic model of an organism or community that the file does not name. It holds 157 reactions and 81 genes.
The model file names no subsystems; reactions are grouped by the subsystem or pathway that their identifiers have in BiGG, VMH, KEGG or MetaCyc, so a group may be only a fragment of its pathway.

reaction | equation | compartment | EC | gene rule | PMID
2PGLYCt6: 2 Phosphoglycolate transport inout via proton symport | 2-Phosphoglycolate [extracellular space] + H+ [extracellular space] <-> 2-Phosphoglycolate [cytosol] + H+ [cytosol] | several | - | - | -
3AMPt6: 3  AMP transport inout via proton symport | 3 AMP [extracellular space] + H+ [extracellular space] -> 3 AMP [cytosol] + H+ [cytosol] | several | - | - | -
3CMPt6: 3  CMP transport in via proton symport | 3 CMP [extracellular space] + H+ [extracellular space] -> 3 CMP [cytosol] + H+ [cytosol] | several | - | - | -
3MBAt6: 3 methylbutanoic acid transport H symport | 3 methylbutanoic acid [cytosol] + H+ [cytosol] <-> 3 methylbutanoic acid [extracellular space] + H+ [extracellular space] | several | - | - | -
3UMPt6: 3  UMP transport in via proton symport | 3 UMP [extracellular space] + H+ [extracellular space] -> 3 UMP [cytosol] + H+ [cytosol] | several | - | - | -
4HBAt: MNXR68734 | 4-Hydroxy-benzyl alcohol [extracellular space] <-> 4-Hydroxy-benzyl alcohol [cytosol] | several | - | - | -
4HPRO_LT_Et: Trans-4-Hydroxy-L-proline transport (transport mechanism unknown - evidence from biolog data) | Trans 4 Hydroxy L proline [extracellular space] <-> Trans 4 Hydroxy L proline [cytosol] | several | - | - | -
5DGLCN_Et: 5-Dehydro-D-gluconate transport (transport mechanism unknown - evidence from biolog data) | 5-Dehydro-D-gluconate [extracellular space] <-> 5-Dehydro-D-gluconate [cytosol] | several | - | - | -
ALAGLNtr: Dipeptide transport via ABC system ala-gln | Ala-Gln [extracellular space] + ATP [cytosol] + H2O [cytosol] -> ADP [cytosol] + Ala-Gln [cytosol] + H+ [cytosol] + Phosphate [cytosol] | several | - | k79_113_245 | -
ALAGLYtr: Dipeptide transport via ABC system ala-gly | L-alanylglycine [extracellular space] + ATP [cytosol] + H2O [cytosol] -> ADP [cytosol] + L-alanylglycine [cytosol] + H+ [cytosol] + Phosphate [cytosol] | several | - | k79_113_245 | -
ALAHIStr: Dipeptide transport via ABC system ala-his | Ala-His [extracellular space] + ATP [cytosol] + H2O [cytosol] -> ADP [cytosol] + Ala-His [cytosol] + H+ [cytosol] + Phosphate [cytosol] | several | - | k79_113_245 | -
ALALEUt: Dipeptide transport via ABC system ala-leu | Ala-Leu [extracellular space] + ATP [cytosol] + H2O [cytosol] -> ADP [cytosol] + Ala-Leu [cytosol] + H+ [cytosol] + Phosphate [cytosol] | several | - | k79_113_245 | -
ALATHRtr: Dipeptide transport via ABC system ala-thr | Ala-L-Thr-L [extracellular space] + ATP [cytosol] + H2O [cytosol] -> ADP [cytosol] + Ala-L-Thr-L [cytosol] + H+ [cytosol] + Phosphate [cytosol] | several | - | k79_113_245 | -
ALAabc: L-alanine transport via ABC system | L-Alanine [extracellular space] + ATP [cytosol] + H2O [cytosol] -> ADP [cytosol] + L-Alanine [cytosol] + H+ [cytosol] + Phosphate [cytosol] | several | - | k79_305_22 or k79_36_63 or k79_38_51 or k79_95_36 | -
ARBt2r: L-arabinose transport via proton symport | L-Arabinose [extracellular space] + H+ [extracellular space] -> L-Arabinose [cytosol] + H+ [cytosol] | several | - | k79_221_3 or k79_78_3 | -
ASNt2r: L asparagine reversible transport via proton symport | L-Asparagine [extracellular space] + H+ [extracellular space] -> L-Asparagine [cytosol] + H+ [cytosol] | several | - | k79_215_34 | -
ASPabc: L-aspartate transport via ABC system | L-Aspartate [extracellular space] + ATP [cytosol] + H2O [cytosol] -> ADP [cytosol] + L-Aspartate [cytosol] + H+ [cytosol] + Phosphate [cytosol] | several | 3.6.3.21 | k79_187_51 or k79_305_22 or k79_36_65 or k79_38_51 or k79_95_36 | -
ASPt2r: L aspartate reversible transport via proton symport | L-Aspartate [extracellular space] + H+ [extracellular space] -> L-Aspartate [cytosol] + H+ [cytosol] | several | - | k79_215_34 | -
BTNt: Biotin ABC transporter | ATP [cytosol] + Biotin [extracellular space] + H2O [cytosol] -> ADP [cytosol] + Biotin [cytosol] + H+ [cytosol] + Phosphate [cytosol] | several | - | k79_186_2 and k79_215_38 | -
CA2abc1: Calcium efflux  via ABC system | ATP [cytosol] + Calcium [cytosol] + H2O [cytosol] -> ADP [cytosol] + Calcium [extracellular space] + H+ [cytosol] + Phosphate [cytosol] | several | 3.6.3.8 | k79_85_12 | -
CD2abc1: Cadmium transport out via ABC system | ATP [cytosol] + Cadmium [cytosol] + H2O [cytosol] -> ADP [cytosol] + Cadmium [extracellular space] + H+ [cytosol] + Phosphate [cytosol] | several | 3.6.3.3, 3.6.3.46 | k79_113_19 or k79_75_34 | -
CHLabc: Choline transport via ABC system | ATP [cytosol] + Choline [extracellular space] + H2O [cytosol] -> ADP [cytosol] + Choline [cytosol] + H+ [cytosol] + Phosphate [cytosol] | several | - | k79_152_10 or (k79_28_14 and k79_70_24) | -
CHOLSabc_1: Choline sulfate transport in via ABC system | ATP [cytosol] + Choline sulfate [extracellular space] + H2O [cytosol] -> ADP [cytosol] + Choline sulfate [cytosol] + H+ [cytosol] + Phosphate [cytosol] | several | - | k79_152_10 | -
CRNabc: L-carnitine transport via ABC system | ATP [cytosol] + L-Carnitine [extracellular space] + H2O [cytosol] -> ADP [cytosol] + L-Carnitine [cytosol] + H+ [cytosol] + Phosphate [cytosol] | several | - | k79_152_10 | -
CYSabc: L-cysteine transport via ABC system | ATP [cytosol] + L-Cysteine [extracellular space] + H2O [cytosol] -> ADP [cytosol] + L-Cysteine [cytosol] + H+ [cytosol] + Phosphate [cytosol] | several | 3.6.3.21 | k79_187_51 or k79_305_22 or k79_38_51 or k79_95_36 | -
Clt: Major Facilitator(MFS) TCDB:2.A.1.14.6 | Chloride [extracellular space] <-> Chloride [cytosol] | several | - | k79_52_41 | -
DALAt2r: D-alanine transport via proton symport | D-Alanine [extracellular space] + H+ [extracellular space] -> D-Alanine [cytosol] + H+ [cytosol] | several | - | k79_274_81 | -
DDCAt2pp: Dodecanoate transport via proton symport | Dodecanoate (n-C12:0) [periplasm] + H+ [periplasm] -> Dodecanoate (n-C12:0) [cytosol] + H+ [cytosol] | several | - | - | -
DIPEPabc1: Dipeptide transport via ABC system  ala asp | Ala L asp L [extracellular space] + ATP [cytosol] + H2O [cytosol] -> ADP [cytosol] + Ala L asp L [cytosol] + H+ [cytosol] + Phosphate [cytosol] | several | - | k79_113_245 | -
DIPEPabc10: Dipeptide transport via ABC system  gly glu | ATP [cytosol] + Gly glu L [extracellular space] + H2O [cytosol] -> ADP [cytosol] + Gly glu L [cytosol] + H+ [cytosol] + Phosphate [cytosol] | several | - | k79_113_245 | -
DIPEPabc12: Dipeptide transport via ABC system  met ala | ATP [cytosol] + H2O [cytosol] + Met L ala L C8H16N2O3S [extracellular space] -> ADP [cytosol] + H+ [cytosol] + Met L ala L C8H16N2O3S [cytosol] + Phosphate [cytosol] | several | - | k79_113_245 | -
DIPEPabc13: Dipeptide transport via ABC system  gly asp | ATP [cytosol] + Gly asp L [extracellular space] + H2O [cytosol] -> ADP [cytosol] + Gly asp L [cytosol] + H+ [cytosol] + Phosphate [cytosol] | several | - | k79_113_245 | -
DIPEPabc14: Dipeptide transport via ABC system  gly pro L | ATP [cytosol] + Gly pro L C7H12N2O3 [extracellular space] + H2O [cytosol] -> ADP [cytosol] + Gly pro L C7H12N2O3 [cytosol] + H+ [cytosol] + Phosphate [cytosol] | several | - | k79_113_245 | -
DIPEPabc15: Dipeptide transport via ABC system  cgly | ATP [cytosol] + Cys Gly [extracellular space] + H2O [cytosol] -> ADP [cytosol] + Cys Gly [cytosol] + H+ [cytosol] + Phosphate [cytosol] | several | - | k79_113_245 | -
DIPEPabc3: Dipeptide transport via ABC system  ala glu | Ala L glu L [extracellular space] + ATP [cytosol] + H2O [cytosol] -> ADP [cytosol] + Ala L glu L [cytosol] + H+ [cytosol] + Phosphate [cytosol] | several | - | k79_113_245 | -
DIPEPabc8: Dipeptide transport via ABC system  gly asn | ATP [cytosol] + Gly asn L [extracellular space] + H2O [cytosol] -> ADP [cytosol] + Gly asn L [cytosol] + H+ [cytosol] + Phosphate [cytosol] | several | - | k79_113_245 | -
DRIBtex_1: 5-Deoxy-D-ribose transport by diffusion | 5'-deoxyribose [cytosol] -> 5'-deoxyribose [extracellular space] | several | - | - | -
DSERt2: D-serine transport via proton symport | H+ [extracellular space] + D-Serine [extracellular space] -> H+ [cytosol] + D-Serine [cytosol] | several | - | k79_274_81 | -
DXYLUDtex: 1-deoxy-d-xyluose transport | 1-deoxy-D-xylulose [extracellular space] <-> 1-deoxy-D-xylulose [periplasm] | several | - | - | -
FE2abc: Iron (II) transport via ABC system | ATP [cytosol] + Fe2+ [extracellular space] + H2O [cytosol] -> ADP [cytosol] + Fe2+ [cytosol] + H+ [cytosol] + Phosphate [cytosol] | several | - | k79_215_38 or k79_245_45 or k79_51_55 or (k79_245_11 and k79_245_45) | -
FE3abc: Iron (III) transport via ABC system | ATP [cytosol] + Iron (Fe3+) [extracellular space] + H2O [cytosol] -> ADP [cytosol] + Iron (Fe3+) [cytosol] + H+ [cytosol] + Phosphate [cytosol] | several | 3.6.3.30 | k79_217_26 or k79_245_10 or k79_245_11 or k79_245_45 or k79_311_53 or k79_65_2 or k79_95_36 or (k79_217_26 and k79_245_10) or (k79_217_26 and k79_245_45) or (k79_217_26 and k79_95_36) or (k79_245_10 and k79_245_11) or (k79_245_11 and k79_245_45) or (k79_245_11 and k79_95_36) | -
FEDCabc: Iron  III  dicitrate transport via ABC system | ATP [cytosol] + 2 Citrate [extracellular space] + Iron (Fe3+) [extracellular space] + H2O [cytosol] -> ADP [cytosol] + 2 Citrate [cytosol] + Iron (Fe3+) [cytosol] + H+ [cytosol] + Phosphate [cytosol] | several | - | k79_186_24 or k79_223_17 or k79_245_10 or (k79_186_24 and k79_245_11) or (k79_245_10 and k79_245_11) or (k79_245_46 and k79_66_33) | -
FRUt3: D-fructose transport in via proton symport (periplasm) | D-Fructose [periplasm] + H+ [periplasm] -> D-Fructose [cytosol] + H+ [cytosol] | several | - | k79_137_38 | -
GALCTRt2: Galactarate transport in via proton symport | D Galactarate [extracellular space] + H+ [extracellular space] -> D Galactarate [cytosol] + H+ [cytosol] | several | - | - | -
GALCT_D_Et: D-Galactarate transport (transport mechanism unknown - evidence from biolog data) | D-Galactarate [extracellular space] <-> D-Galactarate [cytosol] | several | - | - | -
GALTpts: Galactitol transport via PEP:Pyr PTS | Galactitol [extracellular space] + Phosphoenolpyruvate [cytosol] -> Galactitol 1-phosphate [cytosol] + Pyruvate [cytosol] | several | - | k79_113_143 | -
GALpts: Galactose transport via PTS | D-Galactose [extracellular space] + Phosphoenolpyruvate [cytosol] <-> D-Galactose 6-phosphate [cytosol] + Pyruvate [cytosol] | several | - | - | -
GALURt2r: D-galacturonate transport via proton symport, reversible | D-Galacturonate [extracellular space] + H+ [extracellular space] -> D-Galacturonate [cytosol] + H+ [cytosol] | several | - | k79_113_141 | -
GALt2: D galactose transport in via proton symport | D-Galactose [extracellular space] + H+ [extracellular space] -> D-Galactose [cytosol] + H+ [cytosol] | several | - | k79_221_3 or k79_38_66 or k79_78_3 | -
GLCMAN4abc: Glucomannan transport via ABC system | ATP [cytosol] + Glucomannan (n=4 repeat units, glc beta-1,4 man) [extracellular space] + H2O [cytosol] -> ADP [cytosol] + Glucomannan (n=4 repeat units, glc beta-1,4 man) [cytosol] + H+ [cytosol] + Phosphate [cytosol] | several | - | - | -
GLCMAN6abc: Glucomannan transport via ABC system | ATP [cytosol] + Glucomannan (n=6 repeat units, glc beta-1,4 man) [extracellular space] + H2O [cytosol] -> ADP [cytosol] + Glucomannan (n=6 repeat units, glc beta-1,4 man) [cytosol] + H+ [cytosol] + Phosphate [cytosol] | several | - | - | -
GLCURt2r: D-glucuronate transport via proton symport, reversible | D-Glucuronate [extracellular space] + H+ [extracellular space] -> D-Glucuronate [cytosol] + H+ [cytosol] | several | - | k79_113_141 | -
GLNabc: L-glutamine transport via ABC system | ATP [cytosol] + L-Glutamine [extracellular space] + H2O [cytosol] -> ADP [cytosol] + L-Glutamine [cytosol] + H+ [cytosol] + Phosphate [cytosol] | several | 3.6.3.21 | k79_187_51 or k79_290_40 or k79_305_22 or k79_36_65 or k79_38_51 or k79_95_36 | -
GLUCAN2abc: Glucan transport via ATP transporter | ATP [cytosol] + Beta-1,3/1,4-glucan (Barley, n=6, Glc beta1->3,4 Glc) [extracellular space] + H2O [cytosol] -> ADP [cytosol] + Beta-1,3/1,4-glucan (Barley, n=6, Glc beta1->3,4 Glc) [cytosol] + H+ [cytosol] + Phosphate [cytosol] | several | - | k79_186_24 | -
GLUCANabc: Glucan transport via ATP transporter | ATP [cytosol] + Beta-1,3/1,4-glucan (Barley, n=4, Glc beta1->3,4 Glc) [extracellular space] + H2O [cytosol] -> ADP [cytosol] + Beta-1,3/1,4-glucan (Barley, n=4, Glc beta1->3,4 Glc) [cytosol] + H+ [cytosol] + Phosphate [cytosol] | several | - | k79_186_24 | -
GLUabc: L-glutamate transport via ABC system | ATP [cytosol] + L-Glutamate [extracellular space] + H2O [cytosol] -> ADP [cytosol] + L-Glutamate [cytosol] + H+ [cytosol] + Phosphate [cytosol] | several | 3.6.3.21 | k79_187_51 or k79_290_40 or k79_305_22 or k79_36_65 or k79_38_51 or k79_95_36 | -
GLYBabc: Glycine betaine transport via ABC system | ATP [cytosol] + Glycine betaine [extracellular space] + H2O [cytosol] -> ADP [cytosol] + Glycine betaine [cytosol] + H+ [cytosol] + Phosphate [cytosol] | several | - | k79_152_10 or k79_36_65 or k79_95_36 or (k79_28_14 and k79_70_24) | -
GLYCYSabc: Gly-Cys ABC transporters | ATP [cytosol] + Gly-Cys [extracellular space] + H2O [cytosol] -> ADP [cytosol] + Gly-Cys [cytosol] + Phosphate [cytosol] | several | - | k79_113_245 | -
GLYGLNtr: Dipeptide transport via ABC system gly-gln | ATP [cytosol] + Gly-Gln [extracellular space] + H2O [cytosol] -> ADP [cytosol] + Gly-Gln [cytosol] + H+ [cytosol] + Phosphate [cytosol] | several | - | k79_113_245 | -
GLYGLYGLNtr: Tripeptide transport | ATP [cytosol] + Glycine-glycine-glutamine tripeptide [extracellular space] + H2O [cytosol] -> ADP [cytosol] + Glycine-glycine-glutamine tripeptide [cytosol] + H+ [cytosol] + Phosphate [cytosol] | several | - | k79_113_245 | -
GLYLEUtr: Gly-Leu ABC transporters | ATP [cytosol] + Gly-Leu [extracellular space] + H2O [cytosol] -> ADP [cytosol] + Gly-Leu [cytosol] + Phosphate [cytosol] | several | - | k79_113_245 | -
GLYMETtr: Dipeptide transport via ABC system gly-met | ATP [cytosol] + Gly-Met [extracellular space] + H2O [cytosol] -> ADP [cytosol] + Gly-Met [cytosol] + H+ [cytosol] + Phosphate [cytosol] | several | - | k79_113_245 | -
GLYPHEtr: Gly-Phe ABC transporters | ATP [cytosol] + Gly-Phe [extracellular space] + H2O [cytosol] -> ADP [cytosol] + Gly-Phe [cytosol] + Phosphate [cytosol] | several | - | k79_113_245 | -
GLYTYRabc: Gly-Try ABC transporters | ATP [cytosol] + Gly-Tyr [extracellular space] + H2O [cytosol] -> ADP [cytosol] + Gly-Tyr [cytosol] + Phosphate [cytosol] | several | - | k79_113_245 | -
GLYabcpp: Glycine transport via ABC system | ATP [cytosol] + Glycine [periplasm] + H2O [cytosol] -> ADP [cytosol] + Glycine [cytosol] + H+ [cytosol] + Phosphate [cytosol] | several | - | k79_187_51 or k79_36_63 | -
GTHRDt2_1: Glutathione transport | ATP [cytosol] + Reduced glutathione [extracellular space] + H2O [cytosol] -> ADP [cytosol] + Reduced glutathione [cytosol] + H+ [cytosol] + Phosphate [cytosol] | several | - | k79_187_51 | -
H2St1: H2s transport (diffusion) | Hydrogen sulfide [cytosol] <-> Hydrogen sulfide [extracellular space] | several | - | none (spontaneous) | -
HCO3abc: Bicarbonate transport via ABC | ATP [cytosol] + H2O [cytosol] + Bicarbonate [extracellular space] -> ADP [cytosol] + H+ [cytosol] + Bicarbonate [cytosol] + Phosphate [cytosol] | several | - | k79_237_30 | -
HEMEti: Heme transport via ABC system | ATP [cytosol] + H2O [cytosol] + Protoheme [extracellular space] -> ADP [cytosol] + H+ [cytosol] + Protoheme [cytosol] + Phosphate [cytosol] | several | 3.6.3.41 | k79_245_11 | -
HISabc: L-histidine transport via ABC system | ATP [cytosol] + H2O [cytosol] + L-Histidine [extracellular space] -> ADP [cytosol] + H+ [cytosol] + L-Histidine [cytosol] + Phosphate [cytosol] | several | 3.6.3.21 | k79_305_22 or k79_36_65 or k79_38_51 or k79_95_36 | -
HMPPtr: Hydroxymethl pyrimidine phosphate ABC transport | 4-Amino-5-hydroxymethyl-2-methylpyrimidine [extracellular space] + ATP [cytosol] + H2O [cytosol] -> 4-Amino-5-hydroxymethyl-2-methylpyrimidine [cytosol] + ADP [cytosol] + H+ [cytosol] + Phosphate [cytosol] | several | - | k79_194_56 or k79_304_31 | -
HMR_9610: Na+/succinate symporter | Sodium [extracellular space] + Succinate [extracellular space] -> Sodium [cytosol] + Succinate [cytosol] | several | - | k79_75_116 | -
ILEabc: L-isoleucine transport via ABC system | ATP [cytosol] + H2O [cytosol] + L-Isoleucine [extracellular space] -> ADP [cytosol] + H+ [cytosol] + L-Isoleucine [cytosol] + Phosphate [cytosol] | several | - | k79_305_22 or k79_36_63 or k79_38_51 or k79_95_36 | -
INSTabc: Inositol transport in via ABC transport | ATP [cytosol] + H2O [cytosol] + Myo-Inositol [extracellular space] -> ADP [cytosol] + H+ [cytosol] + Myo-Inositol [cytosol] + Phosphate [cytosol] | several | - | k79_152_10 | -
INSTt2: Inositol transport in via proton symport | H+ [extracellular space] + Myo-Inositol [extracellular space] -> H+ [cytosol] + Myo-Inositol [cytosol] | several | - | k79_204_14 | -
LCTSabc: Lactose transport via ABC system (import) | ATP [cytosol] + H2O [cytosol] + Lactose [extracellular space] -> ADP [cytosol] + H+ [cytosol] + Lactose [cytosol] + Phosphate [cytosol] | several | - | k79_186_24 | -
LCYSTabc: Cysteate transport via ABC system | L-Cysteate [extracellular space] + ATP [cytosol] + H2O [cytosol] -> L-Cysteate [cytosol] + ADP [cytosol] + H+ [cytosol] + Phosphate [cytosol] | several | - | k79_186_2 | -
LEUabc: L-leucine transport via ABC system | ATP [cytosol] + H2O [cytosol] + L-Leucine [extracellular space] -> ADP [cytosol] + H+ [cytosol] + L-Leucine [cytosol] + Phosphate [cytosol] | several | - | k79_305_22 or k79_36_63 or k79_38_51 or k79_95_36 | -
LEUt2r: L leucine reversible transport via proton symport | H+ [extracellular space] + L-Leucine [extracellular space] -> H+ [cytosol] + L-Leucine [cytosol] | several | - | k79_113_10 | -
LMN2abc: Laminoribiose transport via ABC-transporter | ATP [cytosol] + H2O [cytosol] + Laminaribiose [extracellular space] -> ADP [cytosol] + H+ [cytosol] + Laminaribiose [cytosol] + Phosphate [cytosol] | several | - | - | -
LYSGLUGLYtr: Tripeptide transport | ATP [cytosol] + H2O [cytosol] + Lysine-glutamine-glycine tripeptide [extracellular space] -> ADP [cytosol] + H+ [cytosol] + Lysine-glutamine-glycine tripeptide [cytosol] + Phosphate [cytosol] | several | - | k79_113_245 | -
MALTabc: Maltose transport via ABC system | ATP [cytosol] + H2O [cytosol] + Maltose [extracellular space] -> ADP [cytosol] + H+ [cytosol] + Maltose [cytosol] + Phosphate [cytosol] | several | 3.6.3.19 | k79_65_3 | -
MAL_D_Et: D-Malate transport (transport mechanism unknown - evidence from biolog data) | D-Malate [extracellular space] <-> D-Malate [cytosol] | several | - | - | -
MALt10: Malate HNa lactate antiporter | 2 H+ [extracellular space] + L-Lactate [cytosol] + L-Malate [extracellular space] + Sodium [cytosol] -> 2 H+ [cytosol] + L-Lactate [extracellular space] + L-Malate [cytosol] + Sodium [extracellular space] | several | - | k79_274_35 | -
MALt2r: L malate reversible transport via proton symport | H+ [extracellular space] + L-Malate [extracellular space] -> H+ [cytosol] + L-Malate [cytosol] | several | - | k79_215_34 | -
MALt4: Namalate symporter | L-Malate [extracellular space] + Sodium [extracellular space] -> L-Malate [cytosol] + Sodium [cytosol] | several | - | k79_75_116 | -
MANTTRabc: Mannotetraose transport via ABC transporter | ATP [cytosol] + H2O [cytosol] + Mannotetraose [extracellular space] -> ADP [cytosol] + H+ [cytosol] + Mannotetraose [cytosol] + Phosphate [cytosol] | several | - | - | -
METSOX1abc: L-Methionine S-oxide transport via ABC system | ATP [cytosol] + H2O [cytosol] + L-Methionine Sulfoxide [extracellular space] -> ADP [cytosol] + H+ [cytosol] + L-Methionine Sulfoxide [cytosol] + Phosphate [cytosol] | several | - | k79_65_4 | -
METSOX2abc: L-Methionine R-oxide transport via ABC system | ATP [cytosol] + H2O [cytosol] + L-methionine-R-sulfoxide [extracellular space] -> ADP [cytosol] + H+ [cytosol] + L-methionine-R-sulfoxide [cytosol] + Phosphate [cytosol] | several | - | k79_65_4 | -
METSRabc: L methionine R oxide transport via ABC system | ATP [cytosol] + H2O [cytosol] + L methionine R oxide [extracellular space] -> ADP [cytosol] + H+ [cytosol] + L methionine R oxide [cytosol] + Phosphate [cytosol] | several | - | k79_187_51 or (k79_117_18 and k79_65_3) | -
METSabc: L methionine S oxide transport via ABC system | ATP [cytosol] + H2O [cytosol] + L Methionine S oxide [extracellular space] -> ADP [cytosol] + H+ [cytosol] + L Methionine S oxide [cytosol] + Phosphate [cytosol] | several | - | k79_187_51 or (k79_117_18 and k79_65_3) | -
METabc: L-methionine transport via ABC system | ATP [cytosol] + H2O [cytosol] + L-Methionine [extracellular space] -> ADP [cytosol] + H+ [cytosol] + L-Methionine [cytosol] + Phosphate [cytosol] | several | - | k79_103_56 or k79_187_51 or k79_305_22 or k79_38_51 or k79_70_24 or k79_95_36 or (k79_103_56 and k79_65_4) or (k79_117_18 and k79_65_3) | -
MFUMt8: Na+/fumarate symporter | Fumarate [extracellular space] + Sodium [extracellular space] -> Fumarate [cytosol] + Sodium [cytosol] | several | - | k79_75_116 | -
MSO3abc: Methanesulfonate transport via ABC system | ATP [cytosol] + H2O [cytosol] + Methanesulfonate [extracellular space] -> ADP [cytosol] + H+ [cytosol] + Methanesulfonate [cytosol] + Phosphate [cytosol] | several | - | k79_186_2 | -
NADHNQR: NADH: quinone oxidoreductas, NQR-type | 4 H+ [cytosol] + Sodium [cytosol] + NADH [cytosol] + Ubiquinone-8 [cytosol] -> 3 H+ [periplasm] + Sodium [periplasm] + NAD+ [cytosol] + Ubiquinol-8 [cytosol] | several | - | k79_157_46 and k79_157_47 and k79_157_48 and k79_157_50 | -
NAKt2pp: Potassium/sodium symport system (periplasm) | Potassium [periplasm] + Sodium [periplasm] -> Potassium [cytosol] + Sodium [cytosol] | several | - | k79_217_16 | -
NAKtr | Potassium [cytosol] + Sodium [extracellular space] -> Potassium [extracellular space] + Sodium [cytosol] | several | - | k79_159_20 | -
Kabc: Potassium ABC transporter | ATP [cytosol] + H2O [cytosol] + Potassium [extracellular space] -> ADP [cytosol] + H+ [cytosol] + Potassium [cytosol] + Phosphate [cytosol] | several | 3.6.3.10, 3.6.3.12 | k79_20_10 or k79_20_9 or k79_283_3 or (k79_20_10 and k79_20_9) or (k79_20_10 and k79_20_8 and k79_20_9) | -
NAt3_2: Sodium proton antiporter (H:NA is 2) | 2 H+ [extracellular space] + Sodium [cytosol] -> 2 H+ [cytosol] + Sodium [extracellular space] | several | - | k79_113_123 or k79_305_24 or (k79_274_35 and k79_305_24) | -
NH4tpp_1: Ammonia ireversible transport (periplasm) | H+ [periplasm] + Ammonium [periplasm] -> H+ [cytosol] + Ammonium [cytosol] | several | - | k79_72_15 | -
NIabc: Nickel transport via ABC system | ATP [cytosol] + H2O [cytosol] + Nickel [extracellular space] -> ADP [cytosol] + H+ [cytosol] + Nickel [cytosol] + Phosphate [cytosol] | several | 3.6.3.24 | k79_187_51 | -
NO3t7: Nitrate transport in via nitrite antiport | Nitrite [cytosol] + Nitrate [extracellular space] -> Nitrite [extracellular space] + Nitrate [cytosol] | several | - | - | -
OCDCEAt2pp: Octadecenoate transport via proton symport | H+ [periplasm] + Octadecenoate (n-C18:1) [periplasm] -> H+ [cytosol] + Octadecenoate (n-C18:1) [cytosol] | several | - | - | -
OXAt_1 | Oxalate [extracellular space] <-> Oxalate [cytosol] | several | - | - | -
PIMEtr | Pimelate [extracellular space] -> Pimelate [cytosol] | several | - | - | -
PIabc: Phosphate transport via ABC system | ATP [cytosol] + H2O [cytosol] + Phosphate [extracellular space] -> ADP [cytosol] + H+ [cytosol] + 2 Phosphate [cytosol] | several | 3.6.3.27 | k79_103_35 or k79_74_56 or k79_74_57 or k79_74_58 or (k79_74_56 and k79_74_57) or (k79_74_56 and k79_74_58) or (k79_74_56 and k79_74_57 and k79_74_58) or (k79_74_56 and k79_74_57 and k79_74_59) or (k79_74_56 and k79_74_58 and k79_74_59) or (k79_74_56 and k79_74_57 and k79_74_58 and k79_74_59) | -
PIt7: Phosphate transport in/out via three Na+ symporter | 3 Sodium [extracellular space] + Phosphate [extracellular space] -> 3 Sodium [cytosol] + Phosphate [cytosol] | several | - | k79_85_15 | -
PPANA: Inorganic diphosphatase (sodium translocation) | H2O [cytosol] + Sodium [cytosol] + Diphosphate [cytosol] -> H+ [cytosol] + Sodium [extracellular space] + 2 Phosphate [cytosol] | several | - | k79_272_12 | -
PPAP_Et: Propanoyl phosphate transport (transport mechanism unknown - evidence from biolog data) | Propanoyl phosphate [extracellular space] <-> Propanoyl phosphate [cytosol] | several | - | - | -
PPIabc: Diphosphate transport in via ABC system | ATP [cytosol] + H2O [cytosol] + Diphosphate [extracellular space] -> ADP [cytosol] + H+ [cytosol] + Phosphate [cytosol] + Diphosphate [cytosol] | several | - | k79_74_56 and k79_74_58 and k79_74_59 | -
PPItex: Diphosphate transporter, | H+ [extracellular space] + Diphosphate [extracellular space] -> H+ [cytosol] + Diphosphate [cytosol] | several | - | k79_103_35 | -
PROabc: L-proline transport via ABC system | ATP [cytosol] + H2O [cytosol] + L-Proline [extracellular space] -> ADP [cytosol] + H+ [cytosol] + Phosphate [cytosol] + L-Proline [cytosol] | several | - | k79_305_22 or k79_36_65 or k79_38_51 or k79_95_36 | -
PTRCabc: Putrescine transport via ABC system | ATP [cytosol] + H2O [cytosol] + Putrescine [extracellular space] -> ADP [cytosol] + H+ [cytosol] + Phosphate [cytosol] + Putrescine [cytosol] | several | 3.6.3.31 | k79_65_2 or (k79_65_2 and k79_65_3) or (k79_65_2 and k79_65_3 and k79_65_4) or (k79_65_2 and k79_65_4 and k79_65_5) or (k79_65_2 and k79_65_3 and k79_65_4 and k79_65_5) | -
AGMPTRCtpp: Agmatine/putrescine antiporter (periplasm) | Agmatine [periplasm] + Putrescine [cytosol] <-> Agmatine [cytosol] + Putrescine [periplasm] | several | - | - | -
RAFFINt2: Raffinose transport in via proton symport | H+ [extracellular space] + Raffinose [extracellular space] -> H+ [cytosol] + Raffinose [cytosol] | several | - | - | -
RIBFLVt2: Riboflavin transport in via proton symport | H+ [extracellular space] + Riboflavin C17H20N4O6 [extracellular space] -> H+ [cytosol] + Riboflavin C17H20N4O6 [cytosol] | several | - | k79_186_2 and k79_215_38 | -
SALCt | Salicylate [extracellular space] <-> Salicylate [cytosol] | several | - | - | -
SERGLUGLNtr: Tripeptide transport | ATP [cytosol] + H2O [cytosol] + Serine-glutamine-glycine tripeptide [extracellular space] -> ADP [cytosol] + H+ [cytosol] + Phosphate [cytosol] + Serine-glutamine-glycine tripeptide [cytosol] | several | - | k79_113_245 | -
SERabcpp: L-serine transport via ABC system (periplasm) | ATP [cytosol] + H2O [cytosol] + L-Serine [periplasm] -> ADP [cytosol] + H+ [cytosol] + Phosphate [cytosol] + L-Serine [cytosol] | several | - | k79_36_63 | -
SMIA1abc: Siderophore Mediated Iron Acquisition: Staphyloferrin A transport via ABC | ATP [cytosol] + H2O [cytosol] + Iron bound extracellular staphyloferrin B [extracellular space] -> ADP [cytosol] + Fe2+ [cytosol] + H+ [cytosol] + Phosphate [cytosol] + Staphyloferrin B [cytosol] | several | - | k79_245_45 | -
STFRNBt | Staphyloferrin B [cytosol] -> Staphyloferrin B [extracellular space] | several | - | - | -
SMIA2abc: Siderophore Mediated Iron Acquisition: Staphyloferrin B transport via ABC | ATP [cytosol] + H2O [cytosol] + Iron bound extracellular staphyloferrin A [extracellular space] -> ADP [cytosol] + Fe2+ [cytosol] + H+ [cytosol] + Phosphate [cytosol] + Staphyloferrin A [cytosol] | several | - | k79_245_11 and k79_245_45 | -
SMIA1Eabc: Siderophore Mediated Iron Acquisition: Staphyloferrin A export | ATP [cytosol] + H2O [cytosol] + Staphyloferrin A [cytosol] -> ADP [cytosol] + H+ [cytosol] + Phosphate [cytosol] + Staphyloferrin A [extracellular space] | several | - | k79_245_45 | -
SO4t2: Sulfate transport in via proton symport | H+ [extracellular space] + Sulfate [extracellular space] -> H+ [cytosol] + Sulfate [cytosol] | several | - | k79_287_34 | -
SPMDabc: Spermidine transport via ABC system | ATP [cytosol] + H2O [cytosol] + Spermidine [extracellular space] -> ADP [cytosol] + H+ [cytosol] + Phosphate [cytosol] + Spermidine [cytosol] | several | 3.6.3.31 | k79_65_2 or k79_65_4 or (k79_65_2 and k79_65_3) or (k79_65_2 and k79_65_3 and k79_65_4) or (k79_65_2 and k79_65_4 and k79_65_5) or (k79_65_2 and k79_65_3 and k79_65_4 and k79_65_5) | -
SULabc: Sulfate transport via ABC system | ATP [cytosol] + H2O [cytosol] + Sulfate [extracellular space] -> ADP [cytosol] + H+ [cytosol] + Phosphate [cytosol] + Sulfate [cytosol] | several | 3.6.3.25 | k79_287_34 or k79_36_65 | -
St: Sulfur diffusion | Sulfur [extracellular space] <-> Sulfur [cytosol] | several | - | none (spontaneous) | -
TARTR_D_Et: D-tartrate transport (transport mechanism unknown - evidence from biolog data) | D-tartrate [extracellular space] <-> D-tartrate [cytosol] | several | - | - | -
TAURabc: Taurine transport via ABC system | ATP [cytosol] + H2O [cytosol] + Taurine [extracellular space] -> ADP [cytosol] + H+ [cytosol] + Phosphate [cytosol] + Taurine [cytosol] | several | 3.6.3.36 | k79_186_2 | -
THMabc: Thiamine transport via ABC system | ATP [cytosol] + H2O [cytosol] + Thiamin [extracellular space] -> ADP [cytosol] + H+ [cytosol] + Phosphate [cytosol] + Thiamin [cytosol] | several | - | k79_194_56 or k79_304_31 | -
THRt2r: L threonine reversible transport via proton symport | H+ [extracellular space] + L-Threonine [extracellular space] -> H+ [cytosol] + L-Threonine [cytosol] | several | - | k79_72_68 | -
VALabc: L-valine transport via ABC system | ATP [cytosol] + H2O [cytosol] + L-Valine [extracellular space] -> ADP [cytosol] + H+ [cytosol] + Phosphate [cytosol] + L-Valine [cytosol] | several | - | k79_305_22 or k79_36_63 or k79_38_51 or k79_95_36 | -
VALt2r: L valine reversible transport via proton symport | H+ [extracellular space] + L-Valine [extracellular space] -> H+ [cytosol] + L-Valine [cytosol] | several | - | k79_113_10 | -
XYL3abc: Xylotriose ABC transport | ATP [cytosol] + H2O [cytosol] + Xylotriose [extracellular space] -> ADP [cytosol] + H+ [cytosol] + Phosphate [cytosol] + Xylotriose [cytosol] | several | - | k79_186_24 and k79_194_56 | -
XYLANabc: Oligo-xylan ABC transport | ATP [cytosol] + H2O [cytosol] + Xylan (4 backbone units, 1 glcur side chain) [extracellular space] -> ADP [cytosol] + H+ [cytosol] + Phosphate [cytosol] + Xylan (4 backbone units, 1 glcur side chain) [cytosol] | several | - | k79_186_24 and k79_194_56 | -
XYLBabc: Xylobiose ABC transport | ATP [cytosol] + H2O [cytosol] + Xylobiose [extracellular space] -> ADP [cytosol] + H+ [cytosol] + Phosphate [cytosol] + Xylobiose [cytosol] | several | - | k79_186_24 and k79_194_56 | -
XYLabc: D-xylose transport via ABC system | ATP [cytosol] + H2O [cytosol] + D-Xylose [extracellular space] -> ADP [cytosol] + H+ [cytosol] + Phosphate [cytosol] + D-Xylose [cytosol] | several | - | k79_28_14 or (k79_186_24 and k79_194_56) | -
XYLt2: D-xylose transport in via proton symport | H+ [extracellular space] + D-Xylose [extracellular space] -> H+ [cytosol] + D-Xylose [cytosol] | several | - | k79_204_14 or k79_221_3 | -
ZNabc: Zinc transport via ABC system | ATP [cytosol] + H2O [cytosol] + Zinc [extracellular space] -> ADP [cytosol] + H+ [cytosol] + Phosphate [cytosol] + Zinc [cytosol] | several | 3.6.3.5 | k79_66_33 or k79_66_34 or k79_75_34 or (k79_113_44 and k79_66_33) | -
r0963: Facilitated diffusion | Folate [extracellular space] -> Folate [cytosol] | several | - | k79_186_2 and k79_215_38 | -
ACTNabc: Acetoin transport via ABC system | R Acetoin [extracellular space] + ATP [cytosol] + H2O [cytosol] -> R Acetoin [cytosol] + ADP [cytosol] + H+ [cytosol] + Phosphate [cytosol] | several | - | k79_117_18 or (k79_215_38 and k79_290_40) | -
ACTNabc1: Acetoin efflux  via ABC system | R Acetoin [cytosol] + ATP [cytosol] + H2O [cytosol] -> R Acetoin [extracellular space] + ADP [cytosol] + H+ [cytosol] + Phosphate [cytosol] | several | - | k79_215_38 and k79_290_40 | -
COBALTt5: Cobalt (Co+2) transport via diffusion (extracellular to cytoplasm) | Co2+ [cytosol] <-> Co2+ [extracellular space] | several | - | k79_254_71 or k79_66_45 | -
COabc: Cobalt transport via ABC system | ATP [cytosol] + Co2+ [extracellular space] + H2O [cytosol] -> ADP [cytosol] + Co2+ [cytosol] + H+ [cytosol] + Phosphate [cytosol] | several | - | k79_215_8 or k79_311_53 | -
Cuabc: Copper transport via ABC system | ATP [cytosol] + Copper [extracellular space] + H2O [cytosol] -> ADP [cytosol] + Copper [cytosol] + H+ [cytosol] + Phosphate [cytosol] | several | 3.6.3.4 | k79_113_19 | -
Cut1: Copper export via ATPase | ATP [cytosol] + Copper [cytosol] + H2O [cytosol] -> ADP [cytosol] + Copper [extracellular space] + H+ [cytosol] + Phosphate [cytosol] | several | 3.6.3.4 | k79_113_19 | -
METDabc: D-methionine transport via ABC system | ATP [cytosol] + H2O [cytosol] + D-Methionine [extracellular space] -> ADP [cytosol] + H+ [cytosol] + D-Methionine [cytosol] + Phosphate [cytosol] | several | - | k79_103_56 or k79_187_51 or k79_305_22 or k79_65_4 or k79_70_24 or (k79_117_18 and k79_65_3) | -
METte: Methionine antiporter | H+ [extracellular space] + D-Methionine [cytosol] -> H+ [cytosol] + D-Methionine [extracellular space] | several | - | k79_72_61 | -
MG2abc: Magnesium transport via ABC system | ATP [cytosol] + H2O [cytosol] + Magnesium [extracellular space] -> ADP [cytosol] + H+ [cytosol] + Magnesium [cytosol] + Phosphate [cytosol] | several | 3.6.3.2 | k79_254_71 | -
MGt5: Magnesium transport in/out via permease (no H+) | Magnesium [cytosol] <-> Magnesium [extracellular space] | several | - | k79_113_104 or k79_254_71 or k79_274_76 or k79_66_45 | -
MNabc: Manganese transport via ABC system | ATP [cytosol] + H2O [cytosol] + Manganese [extracellular space] -> ADP [cytosol] + H+ [cytosol] + Manganese [cytosol] + Phosphate [cytosol] | several | 3.6.3.35 | k79_304_31 or k79_66_33 or (k79_113_44 and k79_66_33) | -
Mn2t | 2 H+ [extracellular space] + Manganese [cytosol] -> 2 H+ [cytosol] + Manganese [extracellular space] | several | - | k79_236_1 | -
MNt2: Manganese transport in via proton symport | H+ [extracellular space] + Manganese [extracellular space] -> H+ [cytosol] + Manganese [cytosol] | several | - | k79_236_1 | -
MOBDabc: Molybdate transport via ABC system | ATP [cytosol] + H2O [cytosol] + Molybdate [extracellular space] -> ADP [cytosol] + H+ [cytosol] + Molybdate [cytosol] + Phosphate [cytosol] | several | 3.6.3.29 | k79_311_53 or k79_65_3 | -
MOBDabc_rev: T06232b | ATP [cytosol] + H2O [cytosol] + Molybdate [cytosol] -> ADP [cytosol] + H+ [cytosol] + Molybdate [extracellular space] + Phosphate [cytosol] | several | 3.6.3.29 | k79_311_53 | -
RIBabc: D-ribose transport via ABC system | ATP [cytosol] + H2O [cytosol] + D-Ribose [extracellular space] -> ADP [cytosol] + H+ [cytosol] + Phosphate [cytosol] + D-Ribose [cytosol] | several | 3.6.3.17 | k79_272_17 or k79_28_14 or (k79_272_17 and k79_31_2) | -
RIBabc1: D ribose transport out via ABC system | ATP [cytosol] + H2O [cytosol] + D-Ribose [cytosol] -> ADP [cytosol] + H+ [cytosol] + Phosphate [cytosol] + D-Ribose [extracellular space] | several | - | k79_272_17 and k79_31_2 | -